KBase model GCF_000215745.1: Methane metabolism
Organism: Klebsiella aerogenes KCTC 2190
3 reactions and 6 genes.
The model file names no subsystems; reactions are grouped by the subsystem or pathway that their identifiers have in BiGG, VMH, KEGG or MetaCyc, so a group may be only a fragment of its pathway.

reaction | equation | compartment | EC | gene rule | PMID
rxn00545_c0: ATP:D-fructose-6-phosphate 1-phosphotransferase | ATP + D-fructose-6-phosphate <-> ADP + H+ + D-fructose-1,6-bisphosphate | cytosol | 2.7.1.11 | EAE_16965 or EAE_07545 | -
rxn00549_c0: D-Fructose-1,6-bisphosphate 1-phosphohydrolase | H2O + D-fructose-1,6-bisphosphate -> Phosphate + D-fructose-6-phosphate | cytosol | 3.1.3.11 | EAE_06460 or EAE_09580 | -
rxn00786_c0: D-fructose-1,6-bisphosphate D-glyceraldehyde-3-phosphate-lyase (glycerone-phosphate-forming) | D-fructose-1,6-bisphosphate <-> Glycerone-phosphate + Glyceraldehyde3-phosphate | cytosol | 4.1.2.13 | EAE_02960 or EAE_23670 | -